Pathway: Biosynthesis of cofactors - Enterococcus raffinosus
KEGG pathway eraf01240
Organism: Enterococcus raffinosus (Prokaryotes > Bacteria > Bacilli > Enterococcus)
Genes are placed on KEGG's reference pathway by orthology. The organism may not use every step.
Class: Pathway map

Cobalamin biosynthesis, anaerobic, uroporphyrinogen III => sirohydrochlorin => cobyrinate a,c-diamide (module M00924, complete in this genome):
(1) Uroporphyrinogen III => Precorrin 2. 2 S-Adenosyl-L-methionine + Uroporphyrinogen III <=> 2 S-Adenosyl-L-homocysteine + Precorrin 2 (R03194, EC 2.1.1.107). Catalysed by uroporphyrinogen III methyltransferase / synthase: cobA (J9537_06370).
(2) Precorrin 2 => Sirohydrochlorin. Precorrin 2 + NAD+ <=> Sirohydrochlorin + NADH + H+ (R03947, EC 1.3.1.76). Catalysed by precorrin-2 dehydrogenase: J9537_06295.
(3) Sirohydrochlorin => Cobalt-sirohydrochlorin. Sirohydrochlorin + Cobalt ion <=> Cobalt-sirohydrochlorin + 2 H+ (R05807, EC 4.99.1.3). Catalysed by sirohydrochlorin cobaltochelatase: J9537_06375.
(4) Cobalt-sirohydrochlorin => Cobalt-factor III. Cobalt-sirohydrochlorin + S-Adenosyl-L-methionine <=> Cobalt-factor III + S-Adenosyl-L-homocysteine (R05808, EC 2.1.1.151). Catalysed by precorrin-2/cobalt-factor-2 C20-methyltransferase: J9537_06380.
(5) Cobalt-factor III => Cobalt-precorrin 4. S-Adenosyl-L-methionine + Cobalt-factor III + Reduced acceptor <=> S-Adenosyl-L-homocysteine + Cobalt-precorrin 4 + Acceptor (R11580, EC 2.1.1.272). Catalysed by precorrin-3B C17-methyltransferase / cobalt-factor III methyltransferase: cobJ (J9537_06360).
(6) Cobalt-precorrin 4 => Cobalt-precorrin 5A. Cobalt-precorrin 4 + S-Adenosyl-L-methionine <=> Cobalt-precorrin 5A + S-Adenosyl-L-homocysteine (R05810, EC 2.1.1.271). Catalysed by precorrin-4/cobalt-precorrin-4 C11-methyltransferase: J9537_06350.
(7) Cobalt-precorrin 5A => Cobalt-precorrin 5B. Cobalt-precorrin 5A + H2O <=> Cobalt-precorrin 5B + Acetaldehyde (R07772, EC 3.7.1.12). Catalysed by cobalt-precorrin 5A hydrolase: J9537_06355.
(8) Cobalt-precorrin 5B => Cobalt-precorrin 6. Cobalt-precorrin 5B + S-Adenosyl-L-methionine <=> Cobalt-precorrin 6 + S-Adenosyl-L-homocysteine (R07773, EC 2.1.1.195). Catalysed by cobalt-precorrin-5B (C1)-methyltransferase: J9537_06335.
(9) Cobalt-precorrin 6 => Cobalt-dihydro-precorrin 6. Cobalt-precorrin 6 + NADH + H+ <=> Cobalt-dihydro-precorrin 6 + NAD+ (R05812, EC 1.3.1.106). Catalysed by precorrin-6A/cobalt-precorrin-6A reductase: cobK (J9537_06365).
(10) Cobalt-dihydro-precorrin 6 => Cobalt-precorrin 7. Cobalt-dihydro-precorrin 6 + S-Adenosyl-L-methionine <=> Cobalt-precorrin 7 + S-Adenosyl-L-homocysteine + CO2 (R07774, EC 2.1.1.196). Catalysed by cobalt-precorrin-6B (C15)-methyltransferase: J9537_06345.
(11) Cobalt-precorrin 7 => Cobalt-precorrin 8. Cobalt-precorrin 7 + S-Adenosyl-L-methionine <=> Cobalt-precorrin 8 + S-Adenosyl-L-homocysteine (R07775, EC 2.1.1.289). Catalysed by cobalt-precorrin-7 (C5)-methyltransferase: cbiE (J9537_06340).
(12) Cobalt-precorrin 8 <=> Cobyrinate (R05814, EC 5.4.99.60). Catalysed by precorrin-8X/cobalt-precorrin-8 methylmutase: J9537_06330.
(13) Cobyrinate => Cob(II)yrinate a,c diamide. Cobyrinate + 2 L-Glutamine + 2 ATP + 2 H2O <=> Cob(II)yrinate a,c diamide + 2 L-Glutamate + 2 ADP + 2 Orthophosphate (R05815, EC 6.3.5.11). Catalysed by cobyrinic acid a,c-diamide synthase: J9537_06320.

Pyrimidine ribonucleotide biosynthesis, UMP => UDP/UTP,CDP/CTP (module M00052, complete in this genome):
(1) UMP <=> UDP. ATP + UMP <=> ADP + UDP (R00158, EC 2.7.4.22). Catalysed by uridylate kinase: J9537_09540.
(2) UDP <=> UTP. ATP + UDP <=> ADP + UTP (R00156, EC 2.7.4.6). Catalysed by nucleoside-diphosphate kinase: ndk (J9537_18020).
(3) UTP => CTP. ATP + UTP + Ammonia <=> ADP + Orthophosphate + CTP (R00571, EC 6.3.4.2). Catalysed by CTP synthase: J9537_06080. Alternatively: ATP + UTP + L-Glutamine + H2O <=> ADP + Orthophosphate + CTP + L-Glutamate (R00573, EC 6.3.4.2). Catalysed by CTP synthase: J9537_06080.
(4) CTP <=> CDP. ATP + CDP <=> ADP + CTP (R00570, EC 2.7.4.6). Catalysed by nucleoside-diphosphate kinase: ndk.

Coenzyme A biosynthesis, pantothenate => CoA (module M00120, complete in this genome):
(1) Pantothenate => D-4'-Phosphopantothenate. ATP + Pantothenate <=> ADP + D-4'-Phosphopantothenate (R03018, EC 2.7.1.33). Catalysed by type I pantothenate kinase: J9537_13640.
(2) D-4'-Phosphopantothenate => (R)-4'-Phosphopantothenoyl-L-cysteine. CTP + D-4'-Phosphopantothenate + L-Cysteine <=> CMP + Diphosphate + (R)-4'-Phosphopantothenoyl-L-cysteine (R04231, EC 6.3.2.5). Catalysed by phosphopantothenate---cysteine ligase (CTP): J9537_05560.
(3) (R)-4'-Phosphopantothenoyl-L-cysteine => Pantetheine 4'-phosphate. (R)-4'-Phosphopantothenoyl-L-cysteine <=> Pantetheine 4'-phosphate + CO2 (R03269, EC 4.1.1.36). Catalysed by phosphopantothenoylcysteine decarboxylase: coaC (J9537_05555).
(4) Pantetheine 4'-phosphate => Dephospho-CoA. ATP + Pantetheine 4'-phosphate <=> Diphosphate + Dephospho-CoA (R03035, EC 2.7.7.3). Catalysed by pantetheine-phosphate adenylyltransferase: coaD (J9537_08050).
(5) Dephospho-CoA => CoA. ATP + Dephospho-CoA <=> ADP + CoA (R00130, EC 2.7.1.24). Catalysed by dephospho-CoA kinase: J9537_08320.

Adenine ribonucleotide biosynthesis, IMP => ADP,ATP (module M00049, complete in this genome):
(1) IMP => N6-(1,2-Dicarboxyethyl)-AMP. GTP + IMP + L-Aspartate <=> GDP + Orthophosphate + N6-(1,2-Dicarboxyethyl)-AMP (R01135, EC 6.3.4.4). Catalysed by adenylosuccinate synthase: J9537_00065.
(2) N6-(1,2-Dicarboxyethyl)-AMP => AMP. N6-(1,2-Dicarboxyethyl)-AMP <=> Fumarate + AMP (R01083, EC 4.3.2.2). Catalysed by adenylosuccinate lyase: purB (J9537_08220).
(3) AMP => ADP. ATP + AMP <=> 2 ADP (R00127, EC 2.7.4.3). Catalysed by adenylate kinase: J9537_01440.
(4) ADP => ATP. ATP + NDP <=> ADP + Nucleoside triphosphate (R00331, EC 2.7.4.6). Catalysed by nucleoside-diphosphate kinase: ndk.

C1-unit interconversion, prokaryotes (module M00140, complete in this genome):
(1) Tetrahydrofolate => 5,10-Methylenetetrahydrofolate. 5,10-Methylenetetrahydrofolate + Glycine + H2O <=> Tetrahydrofolate + L-Serine (R00945, EC 2.1.2.1). Catalysed by glycine hydroxymethyltransferase: J9537_10690.
(2) 5,10-Methylenetetrahydrofolate <=> 5,10-Methenyltetrahydrofolate. 5,10-Methylenetetrahydrofolate + NADP+ <=> 5,10-Methenyltetrahydrofolate + NADPH (R01220, EC 1.5.1.5). Catalysed by methylenetetrahydrofolate dehydrogenase (NADP+) / methenyltetrahydrofolate cyclohydrolase: J9537_10365.
(3) 5,10-Methenyltetrahydrofolate <=> 10-Formyltetrahydrofolate. 5,10-Methenyltetrahydrofolate + H2O <=> 10-Formyltetrahydrofolate + H+ (R01655, EC 3.5.4.9). Catalysed by methylenetetrahydrofolate dehydrogenase (NADP+) / methenyltetrahydrofolate cyclohydrolase: J9537_10365.
(4) 10-Formyltetrahydrofolate => Tetrahydrofolate. Tetrahydrofolate + Formate + ATP <=> ADP + Orthophosphate + 10-Formyltetrahydrofolate (R00943, EC 6.3.4.3). Catalysed by formate--tetrahydrofolate ligase: J9537_07575.

Cobalamin biosynthesis, cobyrinate a,c-diamide => cobalamin (module M00122, partly present):
(1) Cob(II)yrinate a,c diamide => Adenosyl cobyrinate a,c diamide. 2 ATP + 2 Cob(II)yrinate a,c diamide + [Reduced NADPH---hemoprotein reductase] <=> 2 Triphosphate + 2 Adenosyl cobyrinate a,c diamide + [Oxidized NADPH---hemoprotein reductase] (R12184, EC 2.5.1.17). Catalysed by cob(I)alamin adenosyltransferase: J9537_06410.
(2) Adenosyl cobyrinate a,c diamide => Adenosyl cobyrinate hexaamide. Adenosyl cobyrinate a,c diamide + 4 L-Glutamine + 4 ATP + 4 H2O <=> Adenosyl cobyrinate hexaamide + 4 L-Glutamate + 4 Orthophosphate + 4 ADP (R05225, EC 6.3.5.10). Catalysed by adenosylcobyric acid synthase: J9537_06405.
(3) Adenosyl cobyrinate hexaamide => Adenosyl cobinamide. ATP + Adenosyl cobyrinate hexaamide + (R)-1-Aminopropan-2-ol <=> ADP + Orthophosphate + Adenosyl cobinamide (R07302, EC 6.3.1.10). Catalysed by adenosylcobinamide-phosphate synthase: cobD (J9537_06325).
(4) Adenosyl cobinamide => Adenosyl cobinamide phosphate. Adenosyl cobinamide + ATP <=> Adenosyl cobinamide phosphate + ADP (R05221, EC 2.7.1.156). Catalysed by adenosylcobinamide kinase / adenosylcobinamide-phosphate guanylyltransferase: cobU (J9537_06430). Alternatively: Adenosyl cobinamide + GTP <=> Adenosyl cobinamide phosphate + GDP (R06558, EC 2.7.1.156). Catalysed by adenosylcobinamide kinase / adenosylcobinamide-phosphate guanylyltransferase: cobU.
- Alternative to steps 3-4: Adenosyl cobyrinate hexaamide => Adenosyl cobinamide phosphate. Adenosyl cobyrinate hexaamide + D-1-Aminopropan-2-ol O-phosphate + ATP <=> Adenosyl cobinamide phosphate + ADP + Orthophosphate (R06529, EC 6.3.1.10). Catalysed by adenosylcobinamide-phosphate synthase: cobD.
(5) Adenosyl cobinamide phosphate => Adenosine-GDP-cobinamide. Adenosyl cobinamide phosphate + GTP <=> Adenosine-GDP-cobinamide + Diphosphate (R05222, EC 2.7.7.62). Catalysed by adenosylcobinamide kinase / adenosylcobinamide-phosphate guanylyltransferase: cobU.
(6) New starting compound: Dimethylbenzimidazole => N1-(5-Phospho-alpha-D-ribosyl)-5,6-dimethylbenzimidazole. Reaction R04148. No gene is listed for this step.
(7) N1-(5-Phospho-alpha-D-ribosyl)-5,6-dimethylbenzimidazole => alpha-Ribazole. Reaction R04594. No gene is listed for this step.
(8) Adenosine-GDP-cobinamide + alpha-Ribazole => Cobamide coenzyme. Cobamide coenzyme + GMP <=> Adenosine-GDP-cobinamide + alpha-Ribazole (R05223, EC 2.7.8.26). Catalysed by adenosylcobinamide-GDP ribazoletransferase: cobS (J9537_06435).

Pimeloyl-ACP biosynthesis, BioC-BioH pathway, malonyl-ACP => pimeloyl-ACP (module M00572, partly present):
(1) Malonyl-[acyl-carrier protein] => Malonyl-[acp] methyl ester. Reaction R09543. No gene is listed for this step.
(2) Malonyl-[acp] methyl ester => 3-Ketoglutaryl-[acp] methyl ester. Malonyl-[acp] methyl ester + Malonyl-[acyl-carrier protein] <=> 3-Ketoglutaryl-[acp] methyl ester + CO2 + Acyl-carrier protein (R10115, EC 2.3.1.179). Catalysed by 3-oxoacyl-[acyl-carrier-protein] synthase II: fabF (J9537_09820).
(3) 3-Ketoglutaryl-[acp] methyl ester => 3-Hydroxyglutaryl-[acp] methyl ester. 3-Ketoglutaryl-[acp] methyl ester + NADPH + H+ <=> 3-Hydroxyglutaryl-[acp] methyl ester + NADP+ (R10116, EC 1.1.1.100). Catalysed by 3-oxoacyl-[acyl-carrier protein] reductase: J9537_00435, J9537_00750, J9537_03870, fabG (J9537_09825).
(4) 3-Hydroxyglutaryl-[acp] methyl ester => Enoylglutaryl-[acp] methyl ester. 3-Hydroxyglutaryl-[acp] methyl ester <=> Enoylglutaryl-[acp] methyl ester + H2O (R10117, EC 4.2.1.59). Catalysed by 3-hydroxyacyl-[acyl-carrier-protein] dehydratase: fabZ (J9537_07395), fabZ (J9537_09810).
(5) Enoylglutaryl-[acp] methyl ester => Glutaryl-[acp] methyl ester. Enoylglutaryl-[acp] methyl ester + NADPH + H+ <=> Glutaryl-[acp] methyl ester + NADP+ (R10118, EC 1.3.1.10). Catalysed by enoyl-[acyl-carrier protein] reductase I: fabI (J9537_07390).
(6) Glutaryl-[acp] methyl ester => 3-Ketopimeloyl-[acp] methyl ester. Glutaryl-[acp] methyl ester + Malonyl-[acyl-carrier protein] <=> 3-Ketopimeloyl-[acp] methyl ester + CO2 + Acyl-carrier protein (R10119, EC 2.3.1.179). Catalysed by 3-oxoacyl-[acyl-carrier-protein] synthase II: fabF.
(7) 3-Ketopimeloyl-[acp] methyl ester => 3-Hydroxypimeloyl-[acp] methyl ester. 3-Ketopimeloyl-[acp] methyl ester + NADPH + H+ <=> 3-Hydroxypimeloyl-[acp] methyl ester + NADP+ (R10120, EC 1.1.1.100). Catalysed by 3-oxoacyl-[acyl-carrier protein] reductase: J9537_00435, J9537_00750, J9537_03870, fabG.
(8) 3-Hydroxypimeloyl-[acp] methyl ester => Enoylpimeloyl-[acp] methyl ester. 3-Hydroxypimeloyl-[acp] methyl ester <=> Enoylpimeloyl-[acp] methyl ester + H2O (R10121, EC 4.2.1.59). Catalysed by 3-hydroxyacyl-[acyl-carrier-protein] dehydratase: fabZ.
(9) Enoylpimeloyl-[acp] methyl ester => Pimeloyl-[acyl-carrier protein] methyl ester. Enoylpimeloyl-[acp] methyl ester + NADPH + H+ <=> Pimeloyl-[acyl-carrier protein] methyl ester + NADP+ (R10122, EC 1.3.1.10). Catalysed by enoyl-[acyl-carrier protein] reductase I: fabI.
(10) Pimeloyl-[acyl-carrier protein] methyl ester => Pimeloyl-[acyl-carrier protein]. Reaction R09725. No gene is listed for this step.

Cobalamin biosynthesis, aerobic, uroporphyrinogen III => precorrin 2 => cobyrinate a,c-diamide (module M00925, partly present):
(1) Uroporphyrinogen III => Precorrin 2. Reaction R03194 (cobA), as in step 1 of module M00924.
(2) Precorrin 2 => Precorrin 3A. S-Adenosyl-L-methionine + Precorrin 2 <=> S-Adenosyl-L-homocysteine + Precorrin 3A + H+ (R03948, EC 2.1.1.130). Catalysed by precorrin-2/cobalt-factor-2 C20-methyltransferase: J9537_06380.
(3) Precorrin 3A => Precorrin 3B. Reaction R05217. No gene is listed for this step.
(4) Precorrin 3B => Precorrin 4. S-Adenosyl-L-methionine + Precorrin 3B <=> S-Adenosyl-L-homocysteine + Precorrin 4 (R05180, EC 2.1.1.131). Catalysed by precorrin-3B C17-methyltransferase / cobalt-factor III methyltransferase: cobJ.
(5) Precorrin 4 => Precorrin 5. S-Adenosyl-L-methionine + Precorrin 4 <=> S-Adenosyl-L-homocysteine + Precorrin 5 (R05181, EC 2.1.1.133). Catalysed by precorrin-4/cobalt-precorrin-4 C11-methyltransferase: J9537_06350.
(6) Precorrin 5 => Precorrin 6X. Reaction R05219. No gene is listed for this step.
(7) Precorrin 6X => Precorrin 6Y. Precorrin 6Y + NADP+ <=> Precorrin 6X + NADPH + H+ (R05150, EC 1.3.1.54). Catalysed by precorrin-6A/cobalt-precorrin-6A reductase: cobK.
(8) Precorrin 6Y => Precorrin 8X. Reaction R05149. No gene is listed for this step.
(9) Precorrin 8X <=> Hydrogenobyrinate (R05177, EC 5.4.99.61). Catalysed by precorrin-8X/cobalt-precorrin-8 methylmutase: J9537_06330.
(10) Hydrogenobyrinate => Hydrogenobyrinate a,c diamide. Hydrogenobyrinate + 2 L-Glutamine + 2 ATP + 2 H2O <=> Hydrogenobyrinate a,c diamide + 2 Orthophosphate + 2 L-Glutamate + 2 ADP (R05224, EC 6.3.5.9). Catalysed by cobyrinic acid a,c-diamide synthase: J9537_06320.
(11) Hydrogenobyrinate a,c diamide => Cob(II)yrinate a,c diamide. Reaction R05227. No gene is listed for this step.

De novo pyrimidine biosynthesis, glutamine (+ PRPP) => UMP (module M00051, partly present):
(1) L-Glutamine => Carbamoyl phosphate. 2 ATP + L-Glutamine + HCO3- + H2O <=> 2 ADP + Orthophosphate + L-Glutamate + Carbamoyl phosphate (R00575, EC 6.3.5.5). Catalysed by carbamoyl-phosphate synthase large subunit: carB (J9537_07660); carbamoyl-phosphate synthase small subunit: J9537_07655.
(2) Carbamoyl phosphate => N-Carbamoyl-L-aspartate. Carbamoyl phosphate + L-Aspartate <=> Orthophosphate + N-Carbamoyl-L-aspartate (R01397, EC 2.1.3.2). Catalysed by aspartate carbamoyltransferase catalytic subunit: J9537_07645.
(3) N-Carbamoyl-L-aspartate => (S)-Dihydroorotate. (S)-Dihydroorotate + H2O <=> N-Carbamoyl-L-aspartate (R01993, EC 3.5.2.3). Catalysed by dihydroorotase: J9537_07650, J9537_09280, J9537_11935.
(4) (S)-Dihydroorotate => Orotate. (S)-Dihydroorotate + NAD+ <=> Orotate + H+ + NADH (R01869, EC 1.3.1.14). Catalysed by dihydroorotate dehydrogenase electron transfer subunit: J9537_07665; dihydroorotate dehydrogenase (NAD+) catalytic subunit: J9537_07670.
(5) Orotate + 5-Phospho-alpha-D-ribose 1-diphosphate => Orotidine 5'-phosphate. Orotidine 5'-phosphate + Diphosphate <=> Orotate + 5-Phospho-alpha-D-ribose 1-diphosphate (R01870, EC 2.4.2.10). Catalysed by orotate phosphoribosyltransferase: J9537_07680.
(6) Orotidine 5'-phosphate => UMP. Orotidine 5'-phosphate <=> UMP + CO2 (R00965, EC 4.1.1.23). Catalysed by orotidine-5'-phosphate decarboxylase: pyrF (J9537_07675).

Glutathione biosynthesis, glutamate => glutathione (module M00118, partly present):
(1) L-Glutamate => gamma-L-Glutamyl-L-cysteine. ATP + L-Glutamate + L-Cysteine <=> ADP + Orthophosphate + gamma-L-Glutamyl-L-cysteine (R00894, EC 6.3.2.2). Catalysed by glutamate---cysteine ligase: gshAB (J9537_01565).
(2) gamma-L-Glutamyl-L-cysteine => Glutathione. ATP + gamma-L-Glutamyl-L-cysteine + Glycine <=> ADP + Orthophosphate + Glutathione (R00497, EC 6.3.2.3). Catalysed by glutamate---cysteine ligase / glutathione synthase: gshAB.

Further reactions:
- L-Glutamate => L-Glutamyl-tRNA(Glu). tRNA(Glu) + L-Glutamate + ATP <=> L-Glutamyl-tRNA(Glu) + Diphosphate + AMP (R05578, EC 6.1.1.24). Catalysed by nondiscriminating glutamyl-tRNA synthetase: J9537_00695, J9537_13455.
- Porphobilinogen => Hydroxymethylbilane. 4 Porphobilinogen + H2O <=> Hydroxymethylbilane + 4 Ammonia (R00084, EC 2.5.1.61). Catalysed by hydroxymethylbilane synthase: hemC (J9537_06415).
- Hydroxymethylbilane => Uroporphyrinogen III. Hydroxymethylbilane <=> Uroporphyrinogen III + H2O (R03165, EC 4.2.1.75). Catalysed by uroporphyrinogen-III synthase: J9537_06420; uroporphyrinogen III methyltransferase / synthase: cobA.
- Coproporphyrinogen III => Protoporphyrinogen IX. Coproporphyrinogen III + 2 S-Adenosyl-L-methionine <=> Protoporphyrinogen IX + 2 CO2 + 2 L-Methionine + 2 5'-Deoxyadenosine (R06895, EC 1.3.98.3). Catalysed by oxygen-independent coproporphyrinogen III oxidase: J9537_06455.
- 5-Amino-6-(5'-phospho-D-ribitylamino)uracil => 5-Amino-6-(1-D-ribitylamino)uracil. 5-Amino-6-(5'-phospho-D-ribitylamino)uracil + H2O <=> 5-Amino-6-(1-D-ribitylamino)uracil + Orthophosphate (R07280, EC 3.1.3.104). Catalysed by 5-amino-6-(5-phospho-D-ribitylamino)uracil phosphatase: J9537_08815.
- Riboflavin => FMN. ATP + Riboflavin <=> ADP + FMN (R00549, EC 2.7.1.26). Catalysed by riboflavin kinase / FMN adenylyltransferase: ribF (J9537_09460).
- FMN => FAD. ATP + FMN <=> Diphosphate + FAD (R00161, EC 2.7.7.2). Catalysed by riboflavin kinase / FMN adenylyltransferase: ribF.
- Adenylyl-[sulfur-carrier protein] => Thiocarboxy-[sulfur-carrier protein]. [Enzyme]-S-sulfanylcysteine + Adenylyl-[sulfur-carrier protein] + Reduced acceptor <=> AMP + Thiocarboxy-[sulfur-carrier protein] + [Enzyme]-cysteine + Acceptor (R07461, EC 2.8.1.4). Catalysed by tRNA uracil 4-sulfurtransferase: thiI (J9537_03275).
- 4-Amino-2-methyl-5-(phosphooxymethyl)pyrimidine => 4-Amino-5-hydroxymethyl-2-methylpyrimidine diphosphate. ATP + 4-Amino-2-methyl-5-(phosphooxymethyl)pyrimidine <=> ADP + 4-Amino-5-hydroxymethyl-2-methylpyrimidine diphosphate (R04509, EC 2.7.4.7). Catalysed by hydroxymethylpyrimidine/phosphomethylpyrimidine kinase: thiD (J9537_14355).
- 4-Amino-5-hydroxymethyl-2-methylpyrimidine diphosphate + 2-(2-Carboxy-4-methylthiazol-5-yl)ethyl phosphate => Thiamin monophosphate. 4-Amino-5-hydroxymethyl-2-methylpyrimidine diphosphate + 2-(2-Carboxy-4-methylthiazol-5-yl)ethyl phosphate <=> Thiamin monophosphate + Diphosphate + CO2 (R10712, EC 2.5.1.3). Catalysed by thiamine-phosphate pyrophosphorylase: J9537_14360.
- 1,4-Dihydroxy-2-naphthoate + all-trans-Polyprenyl diphosphate => Demethylmenaquinol. all-trans-Polyprenyl diphosphate + 1,4-Dihydroxy-2-naphthoate <=> Demethylmenaquinol + Diphosphate + CO2 (R10757, EC 2.5.1.74). Catalysed by 1,4-dihydroxy-2-naphthoate polyprenyltransferase: J9537_02880, J9537_07310, menA (J9537_20265), menA (J9537_20270).
- Nicotinate D-ribonucleotide => Deamino-NAD+. ATP + Nicotinate D-ribonucleotide <=> Diphosphate + Deamino-NAD+ (R03005, EC 2.7.7.18). Catalysed by nicotinate-nucleotide adenylyltransferase: J9537_09755.
- Deamino-NAD+ => NAD+. ATP + Deamino-NAD+ + Ammonia <=> AMP + Diphosphate + NAD+ (R00189, EC 6.3.1.5). Catalysed by NAD+ synthase: nadE (J9537_10815).
- D-Fructose 6-phosphate => D-Mannose 6-phosphate. D-Mannose 6-phosphate <=> D-Fructose 6-phosphate (R00772, EC 5.3.1.8). Catalysed by mannose-6-phosphate isomerase: J9537_02585, manA (J9537_10745), J9537_15960.
- Dihydropteroate => Dihydrofolate. ATP + Dihydropteroate + L-Glutamate <=> ADP + Orthophosphate + Dihydrofolate (R02237, EC 6.3.2.12, 6.3.2.17). Catalysed by dihydrofolate synthase / folylpolyglutamate synthase: J9537_03290.
- Dihydrofolate <=> Tetrahydrofolate. Tetrahydrofolate + NAD+ <=> Dihydrofolate + NADH + H+ (R00936, EC 1.5.1.3). Catalysed by dihydrofolate reductase: J9537_06655.
- Dihydrofolate <=> Tetrahydrofolate. Tetrahydrofolate + NADP+ <=> Dihydrofolate + NADPH + H+ (R00939, EC 1.5.1.3). Catalysed by dihydrofolate reductase: J9537_06655.
- D-Glucose 1-phosphate => UDP-glucose. UTP + D-Glucose 1-phosphate <=> Diphosphate + UDP-glucose (R00289, EC 2.7.7.9). Catalysed by UTP--glucose-1-phosphate uridylyltransferase: galU (J9537_03815).
- 2-Oxo-3-hydroxy-4-phosphobutanoate <=> O-Phospho-4-hydroxy-L-threonine. O-Phospho-4-hydroxy-L-threonine + 2-Oxoglutarate <=> 2-Oxo-3-hydroxy-4-phosphobutanoate + L-Glutamate (R05085, EC 2.6.1.52). Catalysed by phosphoserine aminotransferase: serC (J9537_14860).
- 2-Dehydropantoate => (R)-Pantoate. (R)-Pantoate + NADP+ <=> 2-Dehydropantoate + NADPH + H+ (R02472, EC 1.1.1.169). Catalysed by 2-dehydropantoate 2-reductase: J9537_05315.
- Thiamine => Thiamin diphosphate. ATP + Thiamine <=> AMP + Thiamin diphosphate (R00619, EC 2.7.6.2). Catalysed by thiamine pyrophosphokinase: J9537_13135.
- L-Valine <=> 3-Methyl-2-oxobutanoic acid. L-Valine + 2-Oxoglutarate <=> 3-Methyl-2-oxobutanoic acid + L-Glutamate (R01214, EC 2.6.1.42). Catalysed by branched-chain amino acid aminotransferase: J9537_07385.
- Dihydrolipoylprotein => Enzyme N6-(dihydrolipoyl)lysine. Dihydrolipoylprotein + Lipoyl-carrier protein E2 <=> Glycine cleavage system H + Enzyme N6-(dihydrolipoyl)lysine (R12432, EC 2.3.1.204). Catalysed by lipoyl-[GcvH]:protein N-lipoyltransferase: J9537_06010.
- Phylloquinone => Phylloquinol. Phylloquinone + NADH + H+ <=> Phylloquinol + NAD+ (R03816, EC 1.6.5.2). Catalysed by NAD(P)H dehydrogenase (quinone): J9537_08820.
- 4-Methyl-5-(2-phosphooxyethyl)thiazole + 4-Amino-5-hydroxymethyl-2-methylpyrimidine diphosphate => Thiamin monophosphate. 4-Amino-5-hydroxymethyl-2-methylpyrimidine diphosphate + 4-Methyl-5-(2-phosphooxyethyl)thiazole <=> Diphosphate + Thiamin monophosphate (R03223, EC 2.5.1.3). Catalysed by thiamine-phosphate pyrophosphorylase: J9537_14360.
- Menaquinone => Menaquinol. Menaquinone + H+ + NADH <=> Menaquinol + NAD+ (R02964, EC 1.6.5.2). Catalysed by NAD(P)H dehydrogenase (quinone): J9537_08820.
- NAD+ => NADP+. ATP + NAD+ <=> ADP + NADP+ (R00104, EC 2.7.1.23). Catalysed by NAD+ kinase: J9537_05090.
- Dihydrofolate <=> Folate. Dihydrofolate + NAD+ <=> Folate + NADH + H+ (R02235, EC 1.5.1.3). Catalysed by dihydrofolate reductase: J9537_06655.
- Folate => Tetrahydrofolate. Tetrahydrofolate + 2 NAD+ <=> Folate + 2 NADH + 2 H+ (R00937, EC 1.5.1.3). Catalysed by dihydrofolate reductase: J9537_06655.
- Tetrahydrofolate <=> THF-L-glutamate. ATP + Tetrahydrofolate + L-Glutamate <=> ADP + Orthophosphate + THF-L-glutamate (R00942, EC 6.3.2.17). Catalysed by dihydrofolate synthase / folylpolyglutamate synthase: J9537_03290.
- Folate => Tetrahydrofolate. Tetrahydrofolate + 2 NADP+ <=> Folate + 2 NADPH + 2 H+ (R00940, EC 1.5.1.3). Catalysed by dihydrofolate reductase: J9537_06655.
- Dihydrofolate <=> Folate. Dihydrofolate + NADP+ <=> Folate + NADPH + H+ (R02236, EC 1.5.1.3). Catalysed by dihydrofolate reductase: J9537_06655.
- Thiamine => 5-(2-Hydroxyethyl)-4-methylthiazole + 4-Amino-5-hydroxymethyl-2-methylpyrimidine. Thiamine + H2O <=> 4-Amino-5-hydroxymethyl-2-methylpyrimidine + 5-(2-Hydroxyethyl)-4-methylthiazole + H+ (R02133, EC 3.5.99.2). Catalysed by thiaminase (transcriptional activator TenA): tenA (J9537_06290).
- 4-Amino-5-hydroxymethyl-2-methylpyrimidine => 4-Amino-2-methyl-5-(phosphooxymethyl)pyrimidine. ATP + 4-Amino-5-hydroxymethyl-2-methylpyrimidine <=> ADP + 4-Amino-2-methyl-5-(phosphooxymethyl)pyrimidine (R03471, EC 2.7.1.49). Catalysed by hydroxymethylpyrimidine/phosphomethylpyrimidine kinase: thiD.
- 5-(2-Hydroxyethyl)-4-methylthiazole => 4-Methyl-5-(2-phosphooxyethyl)thiazole. ATP + 5-(2-Hydroxyethyl)-4-methylthiazole <=> ADP + 4-Methyl-5-(2-phosphooxyethyl)thiazole (R04448, EC 2.7.1.50). Catalysed by hydroxyethylthiazole kinase: J9537_14365.
- Enzyme N6-(dihydrolipoyl)lysine <=> Enzyme N6-(lipoyl)lysine. Enzyme N6-(dihydrolipoyl)lysine + NAD+ <=> Enzyme N6-(lipoyl)lysine + NADH + H+ (R07618, EC 1.8.1.4). Catalysed by dihydrolipoyl dehydrogenase: lpdA (J9537_00465), lpdA (J9537_08120).
- Pyridoxal <=> Pyridoxal phosphate. ATP + Pyridoxal <=> ADP + Pyridoxal phosphate (R00174, EC 2.7.1.35). Catalysed by pyridoxine kinase: J9537_07795, thiD (J9537_19815).
- L-Methionine => S-Adenosyl-L-methionine. Orthophosphate + Diphosphate + S-Adenosyl-L-methionine <=> ATP + L-Methionine + H2O (R00177, EC 2.5.1.6). Catalysed by S-adenosylmethionine synthetase: metK (J9537_12885).
- Nicotinate => Nicotinate D-ribonucleotide. Nicotinate D-ribonucleotide + Diphosphate + ADP + Orthophosphate <=> Nicotinate + 5-Phospho-alpha-D-ribose 1-diphosphate + ATP + H2O + H+ (R01724, EC 6.3.4.21). Catalysed by nicotinate phosphoribosyltransferase: J9537_10820.
- Cob(I)alamin => Cobamide coenzyme. ATP + Cob(I)alamin <=> Triphosphate + Cobamide coenzyme (R01492, EC 2.5.1.17). Catalysed by cob(I)alamin adenosyltransferase: J9537_06410.
- Pyridoxine <=> Pyridoxine phosphate. ATP + Pyridoxine <=> ADP + Pyridoxine phosphate (R01909, EC 2.7.1.35). Catalysed by pyridoxine kinase: J9537_07795, thiD.
- L-Cysteine => [Enzyme]-S-sulfanylcysteine. [Enzyme]-cysteine + L-Cysteine <=> [Enzyme]-S-sulfanylcysteine + L-Alanine (R07460, EC 2.8.1.7). Catalysed by cysteine desulfurase: J9537_03270, J9537_04500.
- Octanoic acid => [Lipoyl-carrier protein E2]-N6-octanoyl-L-lysine. ATP + Octanoic acid + Lipoyl-carrier protein E2 <=> [Lipoyl-carrier protein E2]-N6-octanoyl-L-lysine + AMP + Diphosphate (R12429, EC 6.3.1.20). Catalysed by lipoate---protein ligase: J9537_11215.
- 7,8-Dihydrobiopterin => Tetrahydrobiopterin. Tetrahydrobiopterin + NADP+ <=> 7,8-Dihydrobiopterin + NADPH + H+ (R11765, EC 1.5.1.3). Catalysed by dihydrofolate reductase: J9537_06655.
- THF-polyglutamate <=> THF-polyglutamate. ATP + THF-polyglutamate(n) + L-Glutamate <=> ADP + Orthophosphate + THF-polyglutamate(n+1) (R04241, EC 6.3.2.17). Catalysed by dihydrofolate synthase / folylpolyglutamate synthase: J9537_03290.

Modules complete in this genome:
- Adenine ribonucleotide biosynthesis, IMP => ADP,ATP (M00049)
- Pyrimidine ribonucleotide biosynthesis, UMP => UDP/UTP,CDP/CTP (M00052)
- C1-unit interconversion, prokaryotes (M00140)
- Coenzyme A biosynthesis, pantothenate => CoA (M00120)
- Cobalamin biosynthesis, anaerobic, uroporphyrinogen III => sirohydrochlorin => cobyrinate a,c-diamide (M00924)
